One subsystem of lane122s000521_bin.1.s (franciscozorrilla/soil_auxo), a genome-scale metabolic model of an organism or community that the file does not name: 5 reactions and 6 genes.
The model file names no subsystems; reactions are grouped by the subsystem or pathway that their identifiers have in BiGG, VMH, KEGG or MetaCyc, so a group may be only a fragment of its pathway.

1. Methylglyoxal synthase, EC 4.2.3.3
   Dihydroxyacetone phosphate -> Methylglyoxal + Phosphate  (cytosol)
   Genes: NODE_1_length_1184269_cov_106_342662_644 (can also be spontaneous)

2. Aldose reductase (methylglyoxal), EC 1.1.1.-
   H+ + Methylglyoxal + NADPH -> Acetol cytosol + NADP+  (cytosol)
   Genes: NODE_1_length_1184269_cov_106_342662_1068 or NODE_2_length_626052_cov_98_809841_122

3. L-Lactaldehyde:NADP+ 1-oxidoreductase, EC 1.1.1.283, 1.2.1.49
   H+ + Methylglyoxal + NADPH -> L-Lactaldehyde + NADP+  (cytosol)
   Genes: NODE_6_length_283927_cov_100_178531_287

4. Lactoylglutathione lyase, EC 4.4.1.5
   Reduced glutathione + Methylglyoxal -> (R)-S-Lactoylglutathione  (cytosol)
   Genes: NODE_6_length_283927_cov_100_178531_281

5. Hydroxyacylglutathione hydrolase, EC 3.1.2.6
   H2O + (R)-S-Lactoylglutathione -> Reduced glutathione + H+ + D-Lactate  (cytosol)
   Genes: NODE_4_length_366559_cov_109_456336_249

Subsystem: Methylglyoxal Metabolism